EMBL GEMs Prevotella denticola F0289: Tyrosine, Tryptophan, and Phenylalanine Metabolism
Organism: Prevotella denticola F0289
18 reactions and 16 genes.
The model file names no subsystems; reactions are grouped by the subsystem or pathway that their identifiers have in BiGG, VMH, KEGG or MetaCyc, so a group may be only a fragment of its pathway.

1. 3-deoxy-D-arabino-heptulosonate 7-phosphate synthetase (DDPA), EC 2.5.1.54
   D-Erythrose 4-phosphate + H2O + Phosphoenolpyruvate → 2-Dehydro-3-deoxy-D-arabino-heptonate 7-phosphate + Phosphate  (cytosol)
   Genes: ACZ5GZ_RS05205 [WP_025067624_1]

2. 3-dehydroquinate synthase (DHQS), EC 4.2.3.4
   2-Dehydro-3-deoxy-D-arabino-heptonate 7-phosphate → 3-Dehydroquinate + Phosphate  (cytosol)
   Genes: WP_013670802.1 or WP_013671925.1

3. 3-dehydroquinate dehydratase, irreversible (DHQTi), EC 4.2.1.10
   3-Dehydroquinate → 3-Dehydroshikimate + H2O  (cytosol)
   Genes: WP_013670666.1

4. Shikimate dehydrogenase (SHK3Dr), EC 1.1.1.282
   3-Dehydroshikimate + H+ + Nicotinamide adenine dinucleotide phosphate - reduced ⇌ Nicotinamide adenine dinucleotide phosphate + Shikimate  (cytosol)
   Genes: WP_004351455.1

5. Shikimate kinase (SHKK), EC 2.7.1.71
   ATP + Shikimate → ADP + H+ + Shikimate 5-phosphate  (cytosol)
   Genes: WP_013670802.1

6. 3-phosphoshikimate 1-carboxyvinyltransferase (PSCVT), EC 2.5.1.19
   Phosphoenolpyruvate + Shikimate 5-phosphate ⇌ 5-O-(1-Carboxyvinyl)-3-phosphoshikimate + Phosphate  (cytosol)
   Genes: WP_004351527.1

7. Chorismate synthase (CHORS), EC 4.2.3.5
   5-O-(1-Carboxyvinyl)-3-phosphoshikimate → Chorismate + Phosphate  (cytosol)
   Genes: WP_044112402.1

8. Anthranilate synthase (ANS), EC 4.1.3.27
   Chorismate + L-Glutamine → Anthranilate + L-Glutamate + H+ + Pyruvate  (cytosol)
   Genes: WP_013670831.1 or WP_013671220.1 or (WP_013670695.1 and WP_013671220.1)

9. Anthranilate phosphoribosyltransferase (ANPRT), EC 2.4.2.18
   Anthranilate + 5-Phospho-alpha-D-ribose 1-diphosphate → Diphosphate + N-(5-Phospho-D-ribosyl)anthranilate  (cytosol)
   Genes: WP_013671220.1

10. Phosphoribosylanthranilate isomerase (irreversible) (PRAIi), EC 5.3.1.24
   N-(5-Phospho-D-ribosyl)anthranilate → 1-(2-Carboxyphenylamino)-1-deoxy-D-ribulose 5-phosphate  (cytosol)
   Genes: WP_013671219.1

11. Indole-3-glycerol-phosphate synthase (IGPS), EC 4.1.1.48
   1-(2-Carboxyphenylamino)-1-deoxy-D-ribulose 5-phosphate + H+ → C'-(3-Indolyl)-glycerol 3-phosphate + CO2 + H2O  (cytosol)
   Genes: WP_013671219.1

12. Tryptophan synthase (indoleglycerol phosphate) (TRPS3), EC 4.2.1.20
   C'-(3-Indolyl)-glycerol 3-phosphate → Glyceraldehyde 3-phosphate + Indole  (cytosol)

13. Tryptophan synthase (indole) (TRPS2), EC 4.2.1.20
   Indole + L-Serine → H2O + L-Tryptophan  (cytosol)
   Genes: WP_013670469.1

14. Phenylalanine transaminase (PHETA1), EC 2.6.1.9
   2-Oxoglutarate + L-Phenylalanine ⇌ L-Glutamate + Phenylpyruvate  (cytosol)
   Genes: WP_013671442.1 or WP_013671824.1

15. Tyrosine transaminase (TYRTA), EC 2.6.1.1, 2.6.1.5, 2.6.1.57
   2-Oxoglutarate + L-Tyrosine ⇌ 3-(4-Hydroxyphenyl)pyruvate + L-Glutamate  (cytosol)
   Genes: WP_013671442.1 or WP_013671824.1

16. Chorismate mutase (CHORM), EC 5.4.99.5
   Chorismate → Prephenate  (cytosol)
   Genes: WP_013671441.1 or ACZ5GZ_RS05210 [WP_013671444_1]

17. Prephenate dehydrogenase (PPND), EC 1.3.1.12
   Nicotinamide adenine dinucleotide + Prephenate → 3-(4-Hydroxyphenyl)pyruvate + CO2 + Nicotinamide adenine dinucleotide - reduced  (cytosol)
   Genes: ACZ5GZ_RS05210 [WP_013671444_1]

18. Prephenate dehydratase (PPNDH), EC 4.2.1.91
   H+ + Prephenate → CO2 + H2O + Phenylpyruvate  (cytosol)
   Genes: WP_013671441.1

Genes: WP_013671220.1, WP_013670831.1, WP_013670695.1, WP_013671441.1, ACZ5GZ_RS05210, WP_044112402.1, ACZ5GZ_RS05205, WP_013670802.1, WP_013671925.1, WP_013670666.1, WP_013671219.1, WP_013671442.1, WP_013671824.1, WP_004351527.1, WP_004351455.1, WP_013670469.1